B22L (wtscott31/megasphaera-mjr8396c-gem): L-lysine degradation X
Organism: an organism or community that the file does not name
4 reactions and 2 genes.

1. 3-aminopropanal:NAD+ oxidoreductase (rxn00653_c0), EC 1.2.1.3
   2 H+ + NADH + beta-Alanine <=> H2O + NAD + 3-Aminopropanal  (cytosol)
   Genes: NZ_CP007443_1_328

2. putrescine:2-oxoglutarate aminotransferase (rxn00856_c0), EC 2.6.1.82
   2-Oxoglutarate + Putrescine => L-Glutamate + 4-Aminobutanal  (cytosol)
   Genes: NZ_CP007443_1_997

3. 4-aminobutanal:NAD+ 1-oxidoreductase (rxn01851_c0), EC 1.2.1.3
   H2O + NAD + 4-Aminobutanal => 2 H+ + NADH + GABA  (cytosol)
   Genes: NZ_CP007443_1_328

4. rxn05118 (rxn05118_c0), EC 2.6.1.82
   4-Aminobutanal <=> H2O + 1-Pyrroline  (cytosol)
   Genes: NZ_CP007443_1_997

Genes: NZ_CP007443_1_328, NZ_CP007443_1_997